Alternate Carbon Metabolism in Streptomyces coelicolor A3(2)
Subsystem of KBase model GCF_000203835.1, a genome-scale metabolic model of Streptomyces coelicolor A3(2). It holds 3 reactions and 13 genes.
The model file names no subsystems; reactions are grouped by the subsystem or pathway that their identifiers have in BiGG, VMH, KEGG or MetaCyc, so a group may be only a fragment of its pathway.

1. Lactose galactohydrolase, EC 3.2.1.108, 3.2.1.23
   H2O + LACT <=> D-Glucose + Galactose  (cytosol)
   Genes: SCO5689 and SCO6346 and SCO6604 and SCO7407 and SCO1062 and SCP1.253 [SCP1_._253] and SCO6347 and SCO3479 and SCO2430 and SCO6457 and SCO0766
   KEGG R06114

2. Amylomaltase (maltohexaose), EC 2.4.1.25
   Maltose + Maltohexaose <=> D-Glucose + Maltoheptaose  (cytosol)
   Genes: SCO2649

3. Arbutin 6-phosphate glucohydrolase, EC 3.2.1.86
   H2O + Arbutin-6P <=> D-glucose-6-phosphate + Quinol  (cytosol)
   Genes: SCO6670